AGORA2 Pseudomonas stutzeri DSM 4166: Squalene and cholesterol synthesis
Organism: Pseudomonas stutzeri DSM 4166
3 reactions and 3 genes.
Reactions are grouped by the subsystem they have in other AGORA2 strains.

- Coenzyme A + proton + Hydroxymethylglutaryl-CoA ⇌ Acetoacetyl-CoA + Acetyl-CoA + Water in the cytoplasm. Hydroxymethylglutaryl CoA synthase (EC 2.3.3.10), encoded by g.3863.peg.905.
- Isopentenyl diphosphate ⇌ Dimethylallyl diphosphate in the cytoplasm. Isopentenyl-Diphosphate D-Isomerase (EC 5.3.3.2), encoded by g.3863.peg.3074.
- ATP + (R)-mevalonate → (R)-5-phosphonatomevalonate(3-) + ADP + proton in the cytoplasm. Mevalonate Kinase (ATP) Cytosol, encoded by g.3863.peg.1084.

Genes: g.3863.peg.905, g.3863.peg.3074, g.3863.peg.1084